AGORA2 Bacillus cereus Rock4 18: Urea cycle
Organism: Bacillus cereus Rock4 18
10 reactions and 19 genes.

- Acetyl-CoA + L-glutamate → N-acetyl-L-glutamate(2-) + CoA + H+ in the cytosol. N-acetylglutamate synthase (EC 2.3.1.1), encoded by 526988.3.4533_19_1.peg or 526988.3.4533_19_1.peg.
- N(2)-acetyl-L-ornithine + H2O ⇌ Acetate + Ornithine in the cytosol. Acetylornithine deacetylase, reversible (EC 3.5.1.14, 3.5.1.16), encoded by 526988.3.130_14.peg or 526988.3.2660_14.peg or 526988.3.4531_8.peg.
- L-arginine + Glycine ⇌ guanidinoacetic acid + Ornithine in the cytosol. Glycine Amidinotransferase, Cytosolic (EC 2.1.4.1), encoded by WP_000667688.1 or BCERE0024_RS15385 or BCERE0024_RS02935.
- Carbamoyl phosphate + Ornithine ⇌ L-citrulline + H+ + phosphate in the cytosol. ornithine carbamoyltransferase (EC 2.1.3.3), encoded by 526988.3.4530_21.peg or 526988.3.79_21.peg.
- H+ + Ornithine → CO2 + Putrescine in the cytosol. Ornithine Decarboxylase (EC 4.1.1.17), encoded by BCERE0024_RS06195 or WP_000280670.1.
- S-Adenosylmethioninamine + Putrescine → 5-Methylthioadenosine + H+ + Spermidine in the cytosol. Spermidine Synthase (EC 2.5.1.16), encoded by BCERE0024_RS24600 or BCERE0024_RS25305.
- 2-acetamido-5-oxopentanoate + NADP+ + phosphate ⇌ N-acetyl-L-gamma-glutamyl phosphate(3-) + H+ + NADPH in the cytosol. N-acetyl-g-glutamyl-phosphate reductase (EC 1.2.1.38), encoded by 526988.3.4532_5.peg.
- L-arginine + H2O → Ornithine + Urea in the cytosol. Arginase (EC 3.5.3.1), encoded by BCERE0024_RS00770 or WP_001036986.1 or WP_000711579.1 or BCERE0024_RS26615.
- L-Glutamate 5-semialdehyde → 1-Pyrroline-5-carboxylate + H2O + H+ in the cytosol. L-Glutamate 5-Semialdehyde Dehydratase (Spontaneous), no gene assigned.
- L-glutamine + Pyruvate → 2-oxoglutaramate + L-alanine in the cytosol. L-Glutamine:Pyruvate Aminotransferase (EC 2.6.1.15), encoded by WP_033663011.1.